Path2Models BMID000000141573: Sulfur metabolism
Organism: Burkholderia mallei (strain ATCC 23344)
13 reactions and 20 genes.
The model assigns no subsystems; reactions are grouped by the KEGG pathway of their KEGG reaction, so a group may be only a fragment of its pathway. Arrows are two-way because the pipeline did not curate directions.

- acetate + L-cysteine zwitterion ⇌ O-acetyl-L-serine zwitterion + hydrogen sulfide in the intracellular. O3-acetyl-L-serine:hydrogen-sulfide 2-amino-2-carboxyethyltransferase (EC 2.5.1.47, 2.5.1.49, 2.5.1.65, 4.2.99.8), encoded by BMA0418 or BMA1621.
- CoA + O-acetyl-L-serine zwitterion ⇌ acetyl-CoA(4-) + L-serine in the intracellular. acetyl-CoA:L-serine O-acetyltransferase (EC 2.3.1.30), encoded by BMA1662 or BMAA0041 or BMAA0930.
- O-succinyl-L-homoserinate(1-) + hydrogen sulfide ⇌ homocysteine zwitterion + succinate(2-) in the intracellular. O4-succinyl-L-homoserine:hydrogen sulfide S-(3-amino-3-carboxypropyl)transferase (EC 2.5.1.-, 2.5.1.48, 4.2.99.9), encoded by BMAA1713.
- CO(2) + ammonioacetaldehyde + succinate(2-) + HSO(3)(-) ⇌ 2-oxoglutarate + taurine + dioxygen in the intracellular. Taurine, 2-oxoglutarate:O2 oxidoreductase (sulfite-forming) (EC 1.14.11.17), encoded by BMA1633 or BMAA0690 or BMAA1583 or BMAA2043.
- 3 H2O + 3 NADP(+) + hydrogen sulfide ⇌ 3 H(+) + 3 NADPH + HSO(3)(-) in the intracellular. hydrogen-sulfide:NADP+ oxidoreductase (EC 1.8.1.2, 1.8.2.2), encoded by BMA0663 or BMA3052 or BMAA1084.
- H(+) + thioredoxin disulfide + adenosine 3',5'-bisphosphate + HSO(3)(-) ⇌ thioredoxin + 3'-phosphoadenosine-5'-phosphosulfate in the intracellular. adenosine 3',5'-bisphosphate,sulfite:oxidized-thioredoxin oxidoreductase (3'-phosphoadenosine-5'-phosphosulfate -forming) (EC 1.8.4.8), encoded by BMA0665.
- H(+) + 3'-phosphoadenosine-5'-phosphosulfate + ADP ⇌ adenosine 5'-phosphosulfate + ATP in the intracellular. ATP:adenylylsulfate 3'-phosphotransferase (EC 2.7.1.25), encoded by BMA0637 or BMA1639 or BMAA0153.
- H(+) + ATP + sulfate ⇌ diphosphate(3-) + adenosine 5'-phosphosulfate in the intracellular. ATP:sulfate adenylyltransferase (EC 2.7.7.4), encoded by BMA0666 or BMA0667 or BMA1623.
- H2O + 3'-phosphoadenosine-5'-phosphosulfate ⇌ adenosine 5'-phosphosulfate + phosphate in the intracellular. 3'-Phospho-5'-adenylyl sulfate 3'-phosphohydrolase (EC 3.1.3.7), encoded by BMA0637 or BMA1639 or BMAA0153.
- H(+) + sulfate + ADP ⇌ adenosine 5'-phosphosulfate + phosphate in the intracellular. ADP:sulfate adenylyltransferase (EC 2.7.7.5), encoded by BMA0666 or BMA0667 or BMA1623.
- H2O + adenosine 5'-phosphosulfate ⇌ 2 H(+) + AMP + sulfate in the intracellular. Adenylylsulfate sulfohydrolase (EC 3.6.2.1), encoded by BMA0666 or BMA0667 or BMA1623.
- 8 H(+) + 3 reduced ferredoxin + HSO(3)(-) ⇌ 3 oxidized ferredoxin + 3 H2O + hydrogen sulfide in the intracellular. Hydrogen-sulfide:ferredoxin oxidoreductase (EC 1.8.7.1), encoded by BMA0663 or BMA3052 or BMAA1084.
- 3 H2O + hydrogen sulfide + an oxidized electron acceptor ⇌ 6 H(+) + AH2 + HSO(3)(-) in the intracellular. hydrogen-sulfide:acceptor oxidoreductase (EC 1.8.99.1), encoded by BMA0663 or BMA3052 or BMAA1084.